Phenylalanine, tyrosine and tryptophan biosynthesis in Campylobacter jejuni subsp. jejuni 00-2538
Subsystem of 1380768.3 (emmamglass/PATHGENN), a genome-scale metabolic model of Campylobacter jejuni subsp. jejuni 00-2538. It holds 18 reactions and 21 genes.
The model file names no subsystems; reactions are grouped by the subsystem or pathway that their identifiers have in BiGG, VMH, KEGG or MetaCyc, so a group may be only a fragment of its pathway.
Gene identifiers with a prefix, such as ror:RORB6_24320, appear to be sequence matches in KEGG and can belong to other species.

reaction | equation | compartment | EC | gene rule | PMID
L-Arogenate hydro-lyase (decarboxylating) | Pretyrosine + H+ -> CO2 + L-Phenylalanine + H2O | cytosol | 4.2.1.51, 4.2.1.91 | ror:RORB6_24320 or mgry:MSR1_10190 or peg:E5R92_00700 or cje:Cj0316 or pub:SAR11_1068 | -
ATP:shikimate 3-phosphotransferase | Shikimate + ATP <-> 3-phosphoshikimate + ADP + H+ | cytosol | 2.7.1.71 | cjs:CJS3_0377 | -
3-Phosphoshikimate 1-Carboxyvinyltransferase | Phosphoenolpyruvate + 3-phosphoshikimate -> Phosphate + 5-O--1-Carboxyvinyl-3-phosphoshikimate | cytosol | 2.5.1.19 | cje:Cj0895c | -
Chorismate Synthase | 5-O--1-Carboxyvinyl-3-phosphoshikimate -> Phosphate + Chorismate | cytosol | 4.2.3.5 | cje:Cj1634c | -
ANS | Chorismate + L-Glutamine -> Pyruvate + L-Glutamate + H+ + Anthranilate | cytosol | 4.1.3.27 | fgu:SD28_04440 or cje:Cj0345 or cje:Cj0346 | -
ANPRT | Anthranilate + PRPP -> N-5-phosphoribosyl-anthranilate + PPi + H+ | cytosol | 2.4.2.18 | daa:AKL17_1428 or cje:Cj0346 | -
Pra Isomerase | N-5-phosphoribosyl-anthranilate <-> 1-(2-carboxyphenylamino)-1-deoxyribulose 5-phosphate | cytosol | 5.3.1.24 | cje:Cj0347 | -
1-(2-Carboxyphenylamino)-1-deoxy-D-ribulose-5-phosphate | H+ + 1-(2-carboxyphenylamino)-1-deoxyribulose 5-phosphate -> Indoleglycerol phosphate + H2O + CO2 | cytosol | 4.1.1.48 | cje:Cj0498 | -
(1S,2R)-1-C-(Indol-3-Yl)Glycerol 3-Phosphate D-Glyceraldehyde-3-Phosphate-Lyase | Indoleglycerol phosphate <-> indol + Glyceraldehyde3-phosphate | cytosol | 4.1.2.8, 4.2.1.20 | cje:Cj0348 or cje:Cj0349 | -
L-Serine hydro-lyase (adding indoleglycerol-phosphate) | L-Serine + indol -> L-Tryptophan + H2O | cytosol | 4.2.1.122, 4.2.1.20 | cje:Cj0348 or cje:Cj0349 | -
Chorismate Pyruvate-Lyase (Amino-Accepting; Anthranilate-Forming) | NH3 + Chorismate -> H2O + Pyruvate + H+ + Anthranilate | cytosol | 4.1.3.27 | fgu:SD28_04440 or cje:Cj0345 or cje:Cj0346 | -
Chorismate Mutase | Chorismate -> Prephenate | cytosol | 5.4.99.5 | cje:Cj0316 | -
Prephenate Dehydratase | Prephenate + H+ -> Phenylpyruvate + H2O + CO2 | cytosol | 4.2.1.51, 4.2.1.91 | ror:RORB6_24320 or mgry:MSR1_10190 or peg:E5R92_00700 or cje:Cj0316 or pub:SAR11_1068 | -
Prephenate Dehydrogenase | NAD + Prephenate -> NADH + CO2 + p-hydroxyphenylpyruvate | cytosol | 1.3.1.12 | cju:C8J_0123 | -
Dahpsyn-Rxn.N | H2O + Phosphoenolpyruvate + D-Erythrose4-phosphate -> Phosphate + DAHP | cytosol | 2.5.1.54, 4.1.2.15 | cje:Cj0716 | -
3-Dehydroquinate-Synthase-Rxn.D | DAHP -> 5-Dehydroquinate + Phosphate | cytosol | 4.2.3.4 | cje:Cj1008c | -
3-DEHYDROQUINATE-DEHYDRATASE-RXN | 5-Dehydroquinate <-> 3-Dehydroshikimate + H2O | cytosol | 4.2.1.10 | cje:Cj0066c | -
Shikimate 5-Dehydrogenase | NADP + Shikimate <-> NADPH + H+ + 3-Dehydroshikimate | cytosol | 1.1.1.25, 1.1.1.282 | cji:CJSA_0378 | -

Genes: ror:RORB6_24320, mgry:MSR1_10190, peg:E5R92_00700, cje:Cj0316, pub:SAR11_1068, daa:AKL17_1428, cje:Cj0346, fgu:SD28_04440, cje:Cj0345, cje:Cj1634c, cje:Cj0347, cje:Cj1008c, cjs:CJS3_0377, cje:Cj0498, cju:C8J_0123, cje:Cj0066c, cje:Cj0348, cje:Cj0349, cje:Cj0716, cji:CJSA_0378, cje:Cj0895c